Psychrobacter_sp_S23_bc19_testmultiplegenomes (TheMEMOLab/SalmonMicrobialGenomeAtlas_SMGA): Reactions with no subsystem (part 1 of 3)
Organism: an organism or community that the file does not name
316 reactions and 220 genes.

1. Ferrocytochrome c oxygen oxidoreductase, EC 1.7.2.1, 1.9.3.1
   4 H+ + O2 + 4 Ferrocytochrome c-553 -> 2 H2O + 4 Ferricytochrome c-553  (cytosol)
   Genes: Psychrobacter_sp._S23_bc19__testmultiplegenomes.RAST.CDS.2547

2. polyphosphate kinase, EC 2.7.4.1
   ATP + H+ + Diphosphate <-> ADP + Inorganic triphosphate  (cytosol)
   Genes: Psychrobacter_sp._S23_bc19__testmultiplegenomes.RAST.CDS.486

3. adenylate kinase Inorganic triphosphate
   AMP + Inorganic triphosphate <-> ADP + Diphosphate  (cytosol)
   Genes: Psychrobacter_sp._S23_bc19__testmultiplegenomes.RAST.CDS.1893

4. R_rxn42230, EC 2.5.1.17
   2 ATP + Reduced-Flavoproteins + 2 Cbi(II) <-> 3 H+ + 2 Inorganic triphosphate + 2 Adenosyl cobinamide + Oxidized-Flavoproteins  (cytosol)
   Genes: Psychrobacter_sp._S23_bc19__testmultiplegenomes.RAST.CDS.1572 or Psychrobacter_sp._S23_bc19__testmultiplegenomes.RAST.CDS.815

5. D glucose 6 phosphate aldose ketose isomerase, EC 5.3.1.9
   D-Glucose 6-phosphate <-> D-Fructose 6-phosphate  (cytosol)
   Genes: Psychrobacter_sp._S23_bc19__testmultiplegenomes.RAST.CDS.2699

6. Cystathionine L homocysteine lyase deaminating, EC 4.4.1.8
   H2O + L-Cystathionine -> Ammonium + Pyruvate + L-Homocysteine  (cytosol)
   Genes: Psychrobacter_sp._S23_bc19__testmultiplegenomes.RAST.CDS.2868

7. Dihydrolipoamide NAD plus oxidoreductase, EC 1.8.1.4
   Nicotinamide adenine dinucleotide + Dihydrolipoamide <-> H+ + Nicotinamide adenine dinucleotide - reduced + Lipoamide  (cytosol)
   Genes: Psychrobacter_sp._S23_bc19__testmultiplegenomes.RAST.CDS.2725 or Psychrobacter_sp._S23_bc19__testmultiplegenomes.RAST.CDS.783

8. 3 Hydroxy 2 methylpropanoate NAD plus oxidoreductase, EC 1.1.1.31
   Nicotinamide adenine dinucleotide + 3-Hydroxy-2-methylpropanoate <-> H+ + Nicotinamide adenine dinucleotide - reduced + 2-Methyl-3-oxopropanoate  (cytosol)
   Genes: (Psychrobacter_sp._S23_bc19__testmultiplegenomes.RAST.CDS.2028 or Psychrobacter_sp._S23_bc19__testmultiplegenomes.RAST.CDS.76 or Psychrobacter_sp._S23_bc19__testmultiplegenomes.RAST.CDS.1652) or Psychrobacter_sp._S23_bc19__testmultiplegenomes.RAST.CDS.1539

9. 2 Methyl 3 oxopropanoate NAD plus oxidoreductase CoA propanoylating, EC 1.2.1.27
   Nicotinamide adenine dinucleotide + Coenzyme A + 2-Methyl-3-oxopropanoate <-> CO2 + Nicotinamide adenine dinucleotide - reduced + Propanoyl-CoA  (cytosol)
   Genes: Psychrobacter_sp._S23_bc19__testmultiplegenomes.RAST.CDS.1544 or Psychrobacter_sp._S23_bc19__testmultiplegenomes.RAST.CDS.2007

10. Branched chain acyl CoA dehydrogenase, EC 1.3.99.12
   Flavin adenine dinucleotide reduced + Trans-2-Methylbut-2-enoyl-CoA -> H+ + Flavin adenine dinucleotide oxidized + 2-Methylbutanoyl-CoA  (cytosol)
   Genes: Psychrobacter_sp._S23_bc19__testmultiplegenomes.RAST.CDS.1543

11. S S Butane 2 3 diol NAD plus oxidoreductase
   Nicotinamide adenine dinucleotide + btd_SS <-> H+ + Nicotinamide adenine dinucleotide - reduced + actn_S  (cytosol)
   Genes: Psychrobacter_sp._S23_bc19__testmultiplegenomes.RAST.CDS.1295 or Psychrobacter_sp._S23_bc19__testmultiplegenomes.RAST.CDS.1965 or Psychrobacter_sp._S23_bc19__testmultiplegenomes.RAST.CDS.1964

12. O Succinylbenzoyl CoA 1 4 dihydroxy 2 naphthoate lyase, EC 4.1.3.36
   O-Succinylbenzoyl-CoA -> Coenzyme A + 1,4-Dihydroxy-2-naphthoate  (cytosol)
   Genes: unknown gene

13. S 2 Aceto 2 hydroxybutanoate pyruvate lyase carboxylating, EC 2.2.1.6
   Hydroxy ethyl Thiamin diphosphate + 2-Oxobutanoate <-> Thiamine diphosphate + (S)-2-Aceto-2-hydroxybutanoate  (cytosol)
   Genes: Psychrobacter_sp._S23_bc19__testmultiplegenomes.RAST.CDS.2192 and Psychrobacter_sp._S23_bc19__testmultiplegenomes.RAST.CDS.2193

14. GramNegativeBiomass auto biomass
   40.1102 ATP + 35.5403 H2O + 0.00280616 Thiamine diphosphate + 0.00280616 Riboflavin + 0.00280616 Fe2+ + 0.00280616 Iron (Fe3+) + 0.00280616 Nicotinamide adenine dinucleotide + 0.00280616 Nicotinamide adenine dinucleotide phosphate + 0.219088 L-Glutamate + 0.219088 L-Glutamine + 0.00280616 Reduced glutathione + 0.00280616 Coenzyme A + 0.0908319 UTP + 0.00280616 FMN + 0.00280616 Flavin adenine dinucleotide oxidized + 0.00280616 Pyridoxal 5'-phosphate + 0.127801 L-Methionine + 0.00280616 S-Adenosyl-L-methionine + 0.179456 L-Serine + 0.427934 L-Alanine + 0.00280616 Protoheme + 0.135407 GTP + 0.200831 L-Aspartate + 0.00280616 UDP-N-acetyl-D-glucosamine + 0.285438 L-Lysine + 0.200831 L-Asparagine + 0.50987 Glycine + 0.0841036 CTP + 0.00280616 Sulfate + 0.246697 L-Arginine + 0.00280616 Putrescine + 0.184355 L-Proline + 0.0472019 L-Tryptophan + 0.154519 L-Phenylalanine + 0.120677 L-Tyrosine + 0.0761465 L-Cysteine + 0.00280616 5,6,7,8-Tetrahydrofolate + 0.00280616 10-Formyltetrahydrofolate + 0.00280616 5-Methyltetrahydrofolate + 0.211073 L-Threonine + 0.00280616 Biotin + 0.375389 L-Leucine + 0.0182649 DATP + 0.0792636 L-Histidine + 0.352233 L-Valine + 0.00280616 Adenosylcobalamin + 0.0137788 DGTP + 0.0182649 DTTP + 0.241799 L-Isoleucine + 0.0137788 DCTP + 0.00280616 Siroheme + 0.0250106 Undecaprenyl diphosphate + 0.00280616 Zinc + 0.00280616 Spermidine + 0.00280616 Potassium + 0.00280616 ACP + 0.00280616 Calcium + 0.00280616 Copper + 0.00280616 Magnesium + 0.00280616 Manganese + 0.00280616 Chloride + 0.00280616 Co2+ + 0.00280616 Ubiquinone-8 + 0.00280616 Menaquinone 8 + 0.00280616 2-Demethylmenaquinone 8 + 0.0250106 Core oligosaccharide lipid A + 0.0311453 Phosphatidylglycerol (dioctadecanoyl, n-C18:0) + 0.0311453 Phosphatidylethanolamine (dioctadecanoyl, n-C18:0) + 0.0250106 PGP + 0.0311453 Cardiolipin (tetraoctadecanoyl, n-C18:0) + proteinsynth + dnarep + rnatrans -> 40 H+ + 40 ADP + 39.9972 Phosphate + Biomass: total + 0.484605 Diphosphate + 0.00280616 5,6-Dimethylbenzimidazole + 0.00280616 Cobinamide + 0.00280616 Apoprotein + 0.0250106 PGPm1  (cytosol)

15. Peptidoglycan subunit synthesis
   Undecaprenyl-diphospho-N-acetylmuramoyl-(N-acetylglucosamine)-L-ala-D-glu-meso-2,6-diaminopimeloyl-D-ala-D-ala + PGPm1 <-> Undecaprenyl diphosphate + PGP  (cytosol)
   Genes: Psychrobacter_sp._S23_bc19__testmultiplegenomes.RAST.CDS.131 or Psychrobacter_sp._S23_bc19__testmultiplegenomes.RAST.CDS.699

16. ATP L selenomethione S adenosyltransferase, EC 2.5.1.6
   ATP + H2O + Selenomethionine -> H+ + Phosphate + Diphosphate + Se-Adenosylselenomethionine  (cytosol)
   Genes: Psychrobacter_sp._S23_bc19__testmultiplegenomes.RAST.CDS.872

17. Undecaprenyl diphospho N acetylmuramoyl N acetylglucosamine, EC 6.3.1.2
   ATP + Ammonium + Undecaprenyl-diphospho-N-acetylmuramoyl-(N-acetylglucosamine)-L-alanyl-D-glutamyl-L-lysyl-D-alanyl-D-alanine -> H+ + ADP + Phosphate + Undecaprenyl-diphospho-N-acetylmuramoyl-(N-acetylglucosamine)-L-alanyl-D-glutaminyl-L-lysyl-D-alanyl-D-alanine  (cytosol)
   Genes: Psychrobacter_sp._S23_bc19__testmultiplegenomes.RAST.CDS.1428

18. Undecaprenyl diphospho N acetylmuramoyl N acetylglucosamine, EC 6.3.1.2
   ATP + Ammonium + Undecaprenyl-diphospho-N-acetylmuramoyl-(N-acetylglucosamine)-L-ala-D-glu-meso-2,6-diaminopimeloyl-D-ala-D-ala -> H+ + ADP + Phosphate + Undecaprenyl-diphospho-N-acetylmuramoyl-(N-acetylglucosamine)-L-alanyl-D-glutaminyl-meso-2,6-diaminopimeloyl-D-alanyl-D-alanine  (cytosol)
   Genes: Psychrobacter_sp._S23_bc19__testmultiplegenomes.RAST.CDS.1428

19. nitric oxide NADPH2 oxygen oxidoreductase, EC 1.14.12.17
   2 O2 + Nicotinamide adenine dinucleotide - reduced + 2 Nitric oxide -> H+ + Nicotinamide adenine dinucleotide + 2 Nitrate  (cytosol)
   Genes: Psychrobacter_sp._S23_bc19__testmultiplegenomes.RAST.CDS.826

20. nitric oxide NADPH2 oxygen oxidoreductase, EC 1.14.12.17
   2 O2 + Nicotinamide adenine dinucleotide phosphate - reduced + 2 Nitric oxide -> H+ + Nicotinamide adenine dinucleotide phosphate + 2 Nitrate  (cytosol)
   Genes: Psychrobacter_sp._S23_bc19__testmultiplegenomes.RAST.CDS.826

21. R06063
   H2O + 5-Hydroxyisourate -> H+ + CO2 + alltn_R  (cytosol)
   Genes: unknown gene

22. R06064
   H2O + 5-Hydroxyisourate -> H+ + CO2 + Allantoin  (cytosol)
   Genes: unknown gene

23. menaquinone biosynthesis protein related, EC 2.5.1.64, 4.1.1.71, 4.1.3.-
   H+ + 2-Oxoglutarate + Isochorismate -> CO2 + Pyruvate + 2-Succinyl-6-hydroxy-2,4-cyclohexadiene-1-carboxylate  (cytosol)
   Genes: unknown gene

24. FACOAL140ISO, EC 6.2.1.3
   ATP + Coenzyme A + Fatty acid (Iso-C14:0) -> Diphosphate + AMP + itdcoa  (cytosol)
   Genes: Psychrobacter_sp._S23_bc19__testmultiplegenomes.RAST.CDS.2026 or Psychrobacter_sp._S23_bc19__testmultiplegenomes.RAST.CDS.1096 or Psychrobacter_sp._S23_bc19__testmultiplegenomes.RAST.CDS.154 or Psychrobacter_sp._S23_bc19__testmultiplegenomes.RAST.CDS.1097 or Psychrobacter_sp._S23_bc19__testmultiplegenomes.RAST.CDS.155

25. isotetradecanoyl glycerol 3 phosphate O acyltransferase, EC 2.3.1.15
   Glycerol 3-phosphate + itdcoa -> Coenzyme A + 1itdecg3p  (cytosol)
   Genes: Psychrobacter_sp._S23_bc19__testmultiplegenomes.RAST.CDS.2667

26. FACOAL150anteiso, EC 6.2.1.3
   ATP + Coenzyme A + Fatty acid (Anteiso-C15:0) -> Diphosphate + AMP + aipdcoa  (cytosol)
   Genes: Psychrobacter_sp._S23_bc19__testmultiplegenomes.RAST.CDS.1096 or Psychrobacter_sp._S23_bc19__testmultiplegenomes.RAST.CDS.154 or Psychrobacter_sp._S23_bc19__testmultiplegenomes.RAST.CDS.2026 or Psychrobacter_sp._S23_bc19__testmultiplegenomes.RAST.CDS.155 or Psychrobacter_sp._S23_bc19__testmultiplegenomes.RAST.CDS.1097

27. anteisopentadecanoyl glycerol 3 phosphate O acyltransferase, EC 2.3.1.15
   Glycerol 3-phosphate + aipdcoa -> Coenzyme A + 1aipdecg3p  (cytosol)
   Genes: Psychrobacter_sp._S23_bc19__testmultiplegenomes.RAST.CDS.2667

28. FACOAL150ISO, EC 6.2.1.3
   ATP + Coenzyme A + Fatty acid (Iso-C15:0) -> Diphosphate + AMP + ipdcoa  (cytosol)
   Genes: Psychrobacter_sp._S23_bc19__testmultiplegenomes.RAST.CDS.1097 or Psychrobacter_sp._S23_bc19__testmultiplegenomes.RAST.CDS.155 or Psychrobacter_sp._S23_bc19__testmultiplegenomes.RAST.CDS.154 or Psychrobacter_sp._S23_bc19__testmultiplegenomes.RAST.CDS.1096 or Psychrobacter_sp._S23_bc19__testmultiplegenomes.RAST.CDS.2026

29. isopentadecanoyl glycerol 3 phosphate O acyltransferase, EC 2.3.1.15
   Glycerol 3-phosphate + ipdcoa -> Coenzyme A + 1ipdecg3p  (cytosol)
   Genes: Psychrobacter_sp._S23_bc19__testmultiplegenomes.RAST.CDS.2667

30. FACOAL160ISO, EC 6.2.1.3
   ATP + Coenzyme A + Fatty acid (iso-C16:0) -> Diphosphate + AMP + ihdcoa  (cytosol)
   Genes: Psychrobacter_sp._S23_bc19__testmultiplegenomes.RAST.CDS.1097 or Psychrobacter_sp._S23_bc19__testmultiplegenomes.RAST.CDS.155 or Psychrobacter_sp._S23_bc19__testmultiplegenomes.RAST.CDS.2026 or Psychrobacter_sp._S23_bc19__testmultiplegenomes.RAST.CDS.154 or Psychrobacter_sp._S23_bc19__testmultiplegenomes.RAST.CDS.1096

31. isohexadecanoyl glycerol 3 phosphate O acyltransferase, EC 2.3.1.15
   Glycerol 3-phosphate + ihdcoa -> Coenzyme A + 1ihdecg3p  (cytosol)
   Genes: Psychrobacter_sp._S23_bc19__testmultiplegenomes.RAST.CDS.2667

32. FACOAL170anteiso, EC 6.2.1.3
   ATP + Coenzyme A + Fatty acid (Anteiso-C17:0) -> Diphosphate + AMP + aihpdcoa  (cytosol)
   Genes: Psychrobacter_sp._S23_bc19__testmultiplegenomes.RAST.CDS.1096 or Psychrobacter_sp._S23_bc19__testmultiplegenomes.RAST.CDS.154 or Psychrobacter_sp._S23_bc19__testmultiplegenomes.RAST.CDS.2026 or Psychrobacter_sp._S23_bc19__testmultiplegenomes.RAST.CDS.1097 or Psychrobacter_sp._S23_bc19__testmultiplegenomes.RAST.CDS.155

33. anteisoheptadecanoyl glycerol 3 phosphate O acyltransferase, EC 2.3.1.15
   Glycerol 3-phosphate + aihpdcoa -> Coenzyme A + 1aihpdecg3p  (cytosol)
   Genes: Psychrobacter_sp._S23_bc19__testmultiplegenomes.RAST.CDS.2667

34. FACOAL170ISO, EC 6.2.1.3
   ATP + Coenzyme A + Fatty acid (Iso-C17:0) -> Diphosphate + AMP + ihpdcoa  (cytosol)
   Genes: Psychrobacter_sp._S23_bc19__testmultiplegenomes.RAST.CDS.1097 or Psychrobacter_sp._S23_bc19__testmultiplegenomes.RAST.CDS.155 or Psychrobacter_sp._S23_bc19__testmultiplegenomes.RAST.CDS.2026 or Psychrobacter_sp._S23_bc19__testmultiplegenomes.RAST.CDS.1096 or Psychrobacter_sp._S23_bc19__testmultiplegenomes.RAST.CDS.154

35. isoheptadecanoyl glycerol 3 phosphate O acyltransferase, EC 2.3.1.15
   Glycerol 3-phosphate + ihpdcoa -> Coenzyme A + 1ihpdecg3p  (cytosol)
   Genes: Psychrobacter_sp._S23_bc19__testmultiplegenomes.RAST.CDS.2667

36. 4 methyl 3 oxo hexanoyl ACP NADP plus oxidoreductase, EC 1.1.1.0
   H+ + Nicotinamide adenine dinucleotide phosphate - reduced + 4-methyl-3-oxo-hexanoyl-ACP <-> Nicotinamide adenine dinucleotide phosphate + 4-methyl-3-hydroxy-hexanoyl-ACP  (cytosol)
   Genes: Psychrobacter_sp._S23_bc19__testmultiplegenomes.RAST.CDS.2334

37. 4 methyl 3 hydroxy hexanoyl ACP hydro lyase, EC 4.2.1.0
   4-methyl-3-hydroxy-hexanoyl-ACP <-> H2O + 4mthex2eACP  (cytosol)
   Genes: Psychrobacter_sp._S23_bc19__testmultiplegenomes.RAST.CDS.630

38. 4 methyl trans hex 2 enoyl ACP NAD plus oxidoreductase A specific, EC 1.3.1.0
   H+ + Nicotinamide adenine dinucleotide - reduced + 4mthex2eACP -> Nicotinamide adenine dinucleotide + 4mhexACP  (cytosol)
   Genes: Psychrobacter_sp._S23_bc19__testmultiplegenomes.RAST.CDS.1413

39. 6 methyl 3 oxo octanoyl ACP NADP plus oxidoreductase, EC 1.1.1.0
   H+ + Nicotinamide adenine dinucleotide phosphate - reduced + 6m3oocACP <-> Nicotinamide adenine dinucleotide phosphate + 6m3hocACP  (cytosol)
   Genes: Psychrobacter_sp._S23_bc19__testmultiplegenomes.RAST.CDS.2334

40. 8 methyl 3 oxo decanoyl ACP NADP plus oxidoreductase, EC 1.1.1.0
   H+ + Nicotinamide adenine dinucleotide phosphate - reduced + 8m3odcaACP <-> Nicotinamide adenine dinucleotide phosphate + 8m3hdcaACP  (cytosol)
   Genes: Psychrobacter_sp._S23_bc19__testmultiplegenomes.RAST.CDS.2334

41. 10 methyl 3 oxo dodecanoyl ACP NADP plus oxidoreductase, EC 1.1.1.0
   H+ + Nicotinamide adenine dinucleotide phosphate - reduced + 10m3oddcaACP <-> Nicotinamide adenine dinucleotide phosphate + 10m3hddcaACP  (cytosol)
   Genes: Psychrobacter_sp._S23_bc19__testmultiplegenomes.RAST.CDS.2334

42. 10 methyl 3 hydroxy dodecanoyl ACP hydro lyase, EC 4.2.1.0
   10m3hddcaACP <-> H2O + 10mtddec2eACP  (cytosol)
   Genes: Psychrobacter_sp._S23_bc19__testmultiplegenomes.RAST.CDS.630

43. 10 methyl trans dodec 2 enoyl ACP NAD plus oxidoreductase A specific, EC 1.3.1.0
   H+ + Nicotinamide adenine dinucleotide - reduced + 10mtddec2eACP -> Nicotinamide adenine dinucleotide + 10mddcaACP  (cytosol)
   Genes: Psychrobacter_sp._S23_bc19__testmultiplegenomes.RAST.CDS.1413

44. 12 methyl 3 oxo tetra decanoyl ACP NADP plus oxidoreductase, EC 1.1.1.0
   H+ + Nicotinamide adenine dinucleotide phosphate - reduced + 12m3omyrsACP <-> Nicotinamide adenine dinucleotide phosphate + 12m3hmyrsACP  (cytosol)
   Genes: Psychrobacter_sp._S23_bc19__testmultiplegenomes.RAST.CDS.2334

45. 14 methyl 3 oxo hexa decanoyl ACP NADP plus oxidoreductase, EC 1.1.1.0
   H+ + Nicotinamide adenine dinucleotide phosphate - reduced + 14m3opalmACP <-> Nicotinamide adenine dinucleotide phosphate + 14m3hpalmACP  (cytosol)
   Genes: Psychrobacter_sp._S23_bc19__testmultiplegenomes.RAST.CDS.2334

46. 14 methyl 3 hydroxy hexa decanoyl ACP hydro lyase, EC 4.2.1.0
   14m3hpalmACP <-> H2O + 14mtpalm2eACP  (cytosol)
   Genes: Psychrobacter_sp._S23_bc19__testmultiplegenomes.RAST.CDS.630

47. 14 methyl trans hexa dec 2 enoyl ACP NAD plus oxidoreductase A specific, EC 1.3.1.0
   H+ + Nicotinamide adenine dinucleotide - reduced + 14mtpalm2eACP -> Nicotinamide adenine dinucleotide + 14mpalmACP  (cytosol)
   Genes: Psychrobacter_sp._S23_bc19__testmultiplegenomes.RAST.CDS.1413

48. 5 methyl 3 oxo hexanoyl ACP NADP plus oxidoreductase, EC 1.1.1.0
   H+ + Nicotinamide adenine dinucleotide phosphate - reduced + 5m3ohexACP <-> Nicotinamide adenine dinucleotide phosphate + 5m3hhexACP  (cytosol)
   Genes: Psychrobacter_sp._S23_bc19__testmultiplegenomes.RAST.CDS.2334

49. 5 methyl 3 hydroxy hexanoyl ACP hydro lyase, EC 4.2.1.0
   5m3hhexACP <-> H2O + 5mthex2eACP  (cytosol)
   Genes: Psychrobacter_sp._S23_bc19__testmultiplegenomes.RAST.CDS.630

50. 5 methyl trans hex 2 enoyl ACP NAD plus oxidoreductase A specific, EC 1.3.1.0
   H+ + Nicotinamide adenine dinucleotide - reduced + 5mthex2eACP -> Nicotinamide adenine dinucleotide + 5mhexACP  (cytosol)
   Genes: Psychrobacter_sp._S23_bc19__testmultiplegenomes.RAST.CDS.1413

51. 7 methyl 3 oxo octanoyl ACP NADP plus oxidoreductase, EC 1.1.1.0
   H+ + Nicotinamide adenine dinucleotide phosphate - reduced + 7m3oocACP <-> Nicotinamide adenine dinucleotide phosphate + 7m3hocACP  (cytosol)
   Genes: Psychrobacter_sp._S23_bc19__testmultiplegenomes.RAST.CDS.2334

52. 7 methyl 3 hydroxy octanoyl ACP hydro lyase, EC 4.2.1.0
   7m3hocACP <-> H2O + 7mtoct2eACP  (cytosol)
   Genes: Psychrobacter_sp._S23_bc19__testmultiplegenomes.RAST.CDS.630

53. 7 methyl trans oct 2 enoyl ACP NAD plus oxidoreductase A specific, EC 1.3.1.0
   H+ + Nicotinamide adenine dinucleotide - reduced + 7mtoct2eACP -> Nicotinamide adenine dinucleotide + 7mocACP  (cytosol)
   Genes: Psychrobacter_sp._S23_bc19__testmultiplegenomes.RAST.CDS.1413

54. 9 methyl 3 oxo decanoyl ACP NADP plus oxidoreductase, EC 1.1.1.0
   H+ + Nicotinamide adenine dinucleotide phosphate - reduced + 9m3odcaACP <-> Nicotinamide adenine dinucleotide phosphate + 9m3hdcaACP  (cytosol)
   Genes: Psychrobacter_sp._S23_bc19__testmultiplegenomes.RAST.CDS.2334

55. 11 methyl 3 oxo dodecanoyl ACP NADP plus oxidoreductase, EC 1.1.1.0
   H+ + Nicotinamide adenine dinucleotide phosphate - reduced + 11m3oddcaACP <-> Nicotinamide adenine dinucleotide phosphate + 11m3hddcaACP  (cytosol)
   Genes: Psychrobacter_sp._S23_bc19__testmultiplegenomes.RAST.CDS.2334

56. 11 methyl 3 hydroxy dodecanoyl ACP hydro lyase, EC 4.2.1.0
   11m3hddcaACP <-> H2O + 11mtddec2eACP  (cytosol)
   Genes: Psychrobacter_sp._S23_bc19__testmultiplegenomes.RAST.CDS.630

57. 11 methyl trans dodec 2 enoyl ACP NAD plus oxidoreductase A specific, EC 1.3.1.0
   H+ + Nicotinamide adenine dinucleotide - reduced + 11mtddec2eACP -> Nicotinamide adenine dinucleotide + 11mddcaACP  (cytosol)
   Genes: Psychrobacter_sp._S23_bc19__testmultiplegenomes.RAST.CDS.1413

58. 13 methyl 3 oxo tetra decanoyl ACP NADP plus oxidoreductase, EC 1.1.1.0
   H+ + Nicotinamide adenine dinucleotide phosphate - reduced + 13m3omyrsACP <-> Nicotinamide adenine dinucleotide phosphate + 13m3hmyrsACP  (cytosol)
   Genes: Psychrobacter_sp._S23_bc19__testmultiplegenomes.RAST.CDS.2334

59. 15 methyl 3 oxo hexa decanoyl ACP NADP plus oxidoreductase, EC 1.1.1.0
   H+ + Nicotinamide adenine dinucleotide phosphate - reduced + 15m3opalmACP <-> Nicotinamide adenine dinucleotide phosphate + 15m3hpalmACP  (cytosol)
   Genes: Psychrobacter_sp._S23_bc19__testmultiplegenomes.RAST.CDS.2334

60. 15 methyl 3 hydroxy hexa decanoyl ACP hydro lyase, EC 4.2.1.0
   15m3hpalmACP <-> H2O + 15mtpalm2eACP  (cytosol)
   Genes: Psychrobacter_sp._S23_bc19__testmultiplegenomes.RAST.CDS.630

61. 15 methyl trans hexa dec 2 enoyl ACP NAD plus oxidoreductase A specific, EC 1.3.1.0
   H+ + Nicotinamide adenine dinucleotide - reduced + 15mtpalm2eACP -> Nicotinamide adenine dinucleotide + 15mpalmACP  (cytosol)
   Genes: Psychrobacter_sp._S23_bc19__testmultiplegenomes.RAST.CDS.1413

62. 4 methyl 3 oxo pentanoyl ACP NADP plus oxidoreductase, EC 1.1.1.0
   H+ + Nicotinamide adenine dinucleotide phosphate - reduced + 4m3opentACP <-> Nicotinamide adenine dinucleotide phosphate + 4m3hpentACP  (cytosol)
   Genes: Psychrobacter_sp._S23_bc19__testmultiplegenomes.RAST.CDS.2334

63. 6 methyl 3 oxo heptanoyl ACP NADP plus oxidoreductase, EC 1.1.1.0
   H+ + Nicotinamide adenine dinucleotide phosphate - reduced + 6m3oheptACP <-> Nicotinamide adenine dinucleotide phosphate + 6m3hheptACP  (cytosol)
   Genes: Psychrobacter_sp._S23_bc19__testmultiplegenomes.RAST.CDS.2334

64. 8 methyl 3 oxo nonanoyl ACP NADP plus oxidoreductase, EC 1.1.1.0
   H+ + Nicotinamide adenine dinucleotide phosphate - reduced + 8m3ononACP <-> Nicotinamide adenine dinucleotide phosphate + 8m3hnonACP  (cytosol)
   Genes: Psychrobacter_sp._S23_bc19__testmultiplegenomes.RAST.CDS.2334

65. 10 methyl 3 oxo undecanoyl ACP NADP plus oxidoreductase, EC 1.1.1.0
   H+ + Nicotinamide adenine dinucleotide phosphate - reduced + 10m3oundecACP <-> Nicotinamide adenine dinucleotide phosphate + 10m3hundecACP  (cytosol)
   Genes: Psychrobacter_sp._S23_bc19__testmultiplegenomes.RAST.CDS.2334

66. 12 methyl 3 oxo tridecanoyl ACP NADP plus oxidoreductase, EC 1.1.1.0
   H+ + Nicotinamide adenine dinucleotide phosphate - reduced + 12m3otridecACP <-> Nicotinamide adenine dinucleotide phosphate + 12m3htridecACP  (cytosol)
   Genes: Psychrobacter_sp._S23_bc19__testmultiplegenomes.RAST.CDS.2334

67. 14 methyl 3 oxo pentadecanoyl ACP NADP plus oxidoreductase, EC 1.1.1.0
   H+ + Nicotinamide adenine dinucleotide phosphate - reduced + 14m3opentdecACP <-> Nicotinamide adenine dinucleotide phosphate + 14m3hpentdecACP  (cytosol)
   Genes: Psychrobacter_sp._S23_bc19__testmultiplegenomes.RAST.CDS.2334

68. 6 methyl trans oct 2 enoyl ACP NAD plus oxidoreductase A specific, EC 1.3.1.0
   H+ + Nicotinamide adenine dinucleotide - reduced + 6mtoct2eACP -> Nicotinamide adenine dinucleotide + 6mocACP  (cytosol)
   Genes: Psychrobacter_sp._S23_bc19__testmultiplegenomes.RAST.CDS.1413

69. 8 methyl trans dec 2 enoyl ACP NAD plus oxidoreductase A specific, EC 1.3.1.0
   H+ + Nicotinamide adenine dinucleotide - reduced + 8mtdec2eACP -> Nicotinamide adenine dinucleotide + 8mdcaACP  (cytosol)
   Genes: Psychrobacter_sp._S23_bc19__testmultiplegenomes.RAST.CDS.1413

70. 12 methyl trans tetra dec 2 enoyl ACP NAD plus oxidoreductase A specific, EC 1.3.1.0
   H+ + Nicotinamide adenine dinucleotide - reduced + 12mtmrs2eACP -> Nicotinamide adenine dinucleotide + 12mmyrsACP  (cytosol)
   Genes: Psychrobacter_sp._S23_bc19__testmultiplegenomes.RAST.CDS.1413

71. 9 methyl trans dec 2 enoyl ACP NAD plus oxidoreductase A specific, EC 1.3.1.0
   H+ + Nicotinamide adenine dinucleotide - reduced + 9mtdec2eACP -> Nicotinamide adenine dinucleotide + 9mdcaACP  (cytosol)
   Genes: Psychrobacter_sp._S23_bc19__testmultiplegenomes.RAST.CDS.1413

72. 13 methyl trans tetra dec 2 enoyl ACP NAD plus oxidoreductase A specific, EC 1.3.1.0
   H+ + Nicotinamide adenine dinucleotide - reduced + 13mtmrs2eACP -> Nicotinamide adenine dinucleotide + 13mmyrsACP  (cytosol)
   Genes: Psychrobacter_sp._S23_bc19__testmultiplegenomes.RAST.CDS.1413

73. 4 methyl trans pent 2 enoyl ACP NAD plus oxidoreductase A specific, EC 1.3.1.0
   H+ + Nicotinamide adenine dinucleotide - reduced + 4mtpent2eACP -> Nicotinamide adenine dinucleotide + 4mpentACP  (cytosol)
   Genes: Psychrobacter_sp._S23_bc19__testmultiplegenomes.RAST.CDS.1413

74. 6 methyl trans hept 2 enoyl ACP NAD plus oxidoreductase A specific, EC 1.3.1.0
   H+ + Nicotinamide adenine dinucleotide - reduced + 6mthept2eACP -> Nicotinamide adenine dinucleotide + 6mheptACP  (cytosol)
   Genes: Psychrobacter_sp._S23_bc19__testmultiplegenomes.RAST.CDS.1413

75. 8 methyl trans non 2 enoyl ACP NAD plus oxidoreductase A specific, EC 1.3.1.0
   H+ + Nicotinamide adenine dinucleotide - reduced + 8mtnon2eACP -> Nicotinamide adenine dinucleotide + 8mnonACP  (cytosol)
   Genes: Psychrobacter_sp._S23_bc19__testmultiplegenomes.RAST.CDS.1413

76. 10 methyl trans undec 2 enoyl ACP NAD plus oxidoreductase A specific, EC 1.3.1.0
   H+ + Nicotinamide adenine dinucleotide - reduced + 10mtundec2eACP -> Nicotinamide adenine dinucleotide + 10mundecACP  (cytosol)
   Genes: Psychrobacter_sp._S23_bc19__testmultiplegenomes.RAST.CDS.1413

77. 12 methyl trans tridec 2 enoyl ACP NAD plus oxidoreductase A specific, EC 1.3.1.0
   H+ + Nicotinamide adenine dinucleotide - reduced + 12mttritec2eACP -> Nicotinamide adenine dinucleotide + 12mtridecACP  (cytosol)
   Genes: Psychrobacter_sp._S23_bc19__testmultiplegenomes.RAST.CDS.1413

78. 14 methyl trans pentadec 2 enoyl ACP NAD plus oxidoreductase A specific, EC 1.3.1.0
   H+ + Nicotinamide adenine dinucleotide - reduced + 14mtpentdec2eACP -> Nicotinamide adenine dinucleotide + 14mpentdecACP  (cytosol)
   Genes: Psychrobacter_sp._S23_bc19__testmultiplegenomes.RAST.CDS.1413

79. Acyl carrier protein acetyltransferase
   Coenzyme A + Myristoyl-ACP (n-C14:0ACP) <-> Tetradecanoyl-CoA (n-C14:0CoA) + ACP  (cytosol)
   Genes: Psychrobacter_sp._S23_bc19__testmultiplegenomes.RAST.CDS.2201

80. stearyl ACP acyl carrier protein transferase, EC 2.3.1.3
   H+ + Coenzyme A + Octadecanoyl-ACP (n-C18:0ACP) <-> ACP + Stearoyl-CoA (n-C18:0CoA)  (cytosol)
   Genes: Psychrobacter_sp._S23_bc19__testmultiplegenomes.RAST.CDS.2201

81. acyl acyl carrier protein synthetase n C14 1, EC 6.2.1.20
   ATP + ACP + Tetradecenoate (n-C14:1) -> 2 H+ + Diphosphate + AMP + Cis-tetradec-7-enoyl-[acyl-carrier protein] (n-C14:1)  (cytosol)
   Genes: Psychrobacter_sp._S23_bc19__testmultiplegenomes.RAST.CDS.2199

82. glycerol 3 phosphate acyltransferase C14 1, EC 2.3.1.15
   2 H+ + Glycerol 3-phosphate + Cis-tetradec-7-enoyl-[acyl-carrier protein] (n-C14:1) -> ACP + 1-tetradec-7-enoyl-sn-glycerol 3-phosphate  (cytosol)
   Genes: Psychrobacter_sp._S23_bc19__testmultiplegenomes.RAST.CDS.2667 or Psychrobacter_sp._S23_bc19__testmultiplegenomes.RAST.CDS.2199

83. Lysophospholipase L1 2 acylglycerophosphotidate n C14 1 periplasm, EC 3.1.1.5
   H2O + 1-tetradec-7-enoyl-sn-glycerol 3-phosphate -> 2 H+ + Glycerol 3-phosphate + Tetradecenoate (n-C14:1)  (cytosol)
   Genes: Psychrobacter_sp._S23_bc19__testmultiplegenomes.RAST.CDS.746 or Psychrobacter_sp._S23_bc19__testmultiplegenomes.RAST.CDS.606

84. glycerol 3 phosphate acyltransferase C12 0, EC 2.3.1.15
   Glycerol 3-phosphate + Dodecanoyl-ACP (n-C12:0ACP) -> ACP + 1-dodecanoyl-sn-glycerol 3-phosphate  (cytosol)
   Genes: Psychrobacter_sp._S23_bc19__testmultiplegenomes.RAST.CDS.2667 or Psychrobacter_sp._S23_bc19__testmultiplegenomes.RAST.CDS.2199

85. Lysophospholipase L1 2 acylglycerophosphotidate n C12 0 periplasm, EC 3.1.1.5
   H2O + 1-dodecanoyl-sn-glycerol 3-phosphate <-> H+ + Glycerol 3-phosphate + Dodecanoate (n-C12:0)  (cytosol)
   Genes: Psychrobacter_sp._S23_bc19__testmultiplegenomes.RAST.CDS.746 or Psychrobacter_sp._S23_bc19__testmultiplegenomes.RAST.CDS.606

86. laurate acyl carrier protein ligase, EC 6.2.1.20
   ATP + ACP + Dodecanoate (n-C12:0) -> H+ + Diphosphate + AMP + Dodecanoyl-ACP (n-C12:0ACP)  (cytosol)
   Genes: Psychrobacter_sp._S23_bc19__testmultiplegenomes.RAST.CDS.2199

87. Lysophospholipase L1 2 acylglycerophosphoethanolamine n C12 0 periplasm, EC 3.1.1.5
   H2O + 1-Acyl-sn-glycero-3-phosphoethanolamine (n-C12:0) <-> H+ + Sn-Glycero-3-phosphoethanolamine + Dodecanoate (n-C12:0)  (cytosol)
   Genes: Psychrobacter_sp._S23_bc19__testmultiplegenomes.RAST.CDS.606 or Psychrobacter_sp._S23_bc19__testmultiplegenomes.RAST.CDS.746

88. Lysophospholipase L1 2 acylglycerophosphoglycerol n C12 0 periplasm, EC 3.1.1.5
   H2O + 1-Acyl-sn-glycero-3-phosphoglycerol (n-C12:0) <-> H+ + Dodecanoate (n-C12:0) + Glycerophosphoglycerol  (cytosol)
   Genes: Psychrobacter_sp._S23_bc19__testmultiplegenomes.RAST.CDS.746 or Psychrobacter_sp._S23_bc19__testmultiplegenomes.RAST.CDS.606

89. Lysophospholipase L2 2 acylglycerophosphotidate n C12 0, EC 3.1.1.5
   H2O + 2-dodecanoyl-sn-glycerol 3-phosphate <-> 2 H+ + Glycerol 3-phosphate + Dodecanoate (n-C12:0)  (cytosol)
   Genes: Psychrobacter_sp._S23_bc19__testmultiplegenomes.RAST.CDS.746 or Psychrobacter_sp._S23_bc19__testmultiplegenomes.RAST.CDS.606

90. Lysophospholipase L2 2 acylglycerophosphoethanolamine n C12 0, EC 3.1.1.5
   H2O + 2-Acyl-sn-glycero-3-phosphoethanolamine (n-C12:0) <-> H+ + Sn-Glycero-3-phosphoethanolamine + Dodecanoate (n-C12:0)  (cytosol)
   Genes: Psychrobacter_sp._S23_bc19__testmultiplegenomes.RAST.CDS.606 or Psychrobacter_sp._S23_bc19__testmultiplegenomes.RAST.CDS.746

91. Lysophospholipase L2 2 acylglycerophosphoglycerol n C12 0, EC 3.1.1.5
   H2O + 2-Acyl-sn-glycero-3-phosphoglycerol (n-C12:0) <-> H+ + Dodecanoate (n-C12:0) + Glycerophosphoglycerol  (cytosol)
   Genes: Psychrobacter_sp._S23_bc19__testmultiplegenomes.RAST.CDS.746 or Psychrobacter_sp._S23_bc19__testmultiplegenomes.RAST.CDS.606

92. Glycerophosphodiester phosphodiesterase, EC 3.1.4.46
   H2O + Glycerophosphoglycerol -> H+ + Glycerol 3-phosphate + Glycerol  (cytosol)
   Genes: Psychrobacter_sp._S23_bc19__testmultiplegenomes.RAST.CDS.1574 or Psychrobacter_sp._S23_bc19__testmultiplegenomes.RAST.CDS.2019 or Psychrobacter_sp._S23_bc19__testmultiplegenomes.RAST.CDS.717

93. glycerol 3 phosphate acyltransferase C14 0, EC 2.3.1.15
   Glycerol 3-phosphate + Myristoyl-ACP (n-C14:0ACP) -> ACP + 1-tetradecanoyl-sn-glycerol 3-phosphate  (cytosol)
   Genes: Psychrobacter_sp._S23_bc19__testmultiplegenomes.RAST.CDS.2667

94. 1 tetradecanoyl sn glycerol 3 phosphate O acyltransferase n C14 0, EC 2.3.1.51
   H+ + Myristoyl-ACP (n-C14:0ACP) + 1-tetradecanoyl-sn-glycerol 3-phosphate -> ACP + 1,2-ditetradecanoyl-sn-glycerol 3-phosphate  (cytosol)
   Genes: Psychrobacter_sp._S23_bc19__testmultiplegenomes.RAST.CDS.2355

95. acyl acyl carrier protein synthetase n C16 1, EC 6.2.1.20
   ATP + ACP + Hexadecenoate (n-C16:1) -> 2 H+ + Diphosphate + AMP + Cis-hexadec-9-enoyl-[acyl-carrier protein] (n-C16:1)  (cytosol)
   Genes: Psychrobacter_sp._S23_bc19__testmultiplegenomes.RAST.CDS.2199

96. glycerol 3 phosphate acyltransferase C16 1, EC 2.3.1.15
   2 H+ + Glycerol 3-phosphate + Cis-hexadec-9-enoyl-[acyl-carrier protein] (n-C16:1) -> ACP + 1-hexadec-9-enoyl-sn-glycerol 3-phosphate  (cytosol)
   Genes: Psychrobacter_sp._S23_bc19__testmultiplegenomes.RAST.CDS.2667

97. Lysophospholipase L1 2 acylglycerophosphotidate n C16 1 periplasm, EC 3.1.1.5
   H2O + 1-hexadec-9-enoyl-sn-glycerol 3-phosphate <-> 2 H+ + Glycerol 3-phosphate + Hexadecenoate (n-C16:1)  (cytosol)
   Genes: Psychrobacter_sp._S23_bc19__testmultiplegenomes.RAST.CDS.746 or Psychrobacter_sp._S23_bc19__testmultiplegenomes.RAST.CDS.606

98. glycerol 3 phosphate acyltransferase C16 0, EC 2.3.1.15
   2 H+ + Glycerol 3-phosphate + Palmitoyl-ACP (n-C16:0ACP) -> ACP + 1-hexadecanoyl-sn-glycerol 3-phosphate  (cytosol)
   Genes: Psychrobacter_sp._S23_bc19__testmultiplegenomes.RAST.CDS.2667 or Psychrobacter_sp._S23_bc19__testmultiplegenomes.RAST.CDS.2199

99. Lysophospholipase L1 2 acylglycerophosphotidate n C16 0 periplasm, EC 3.1.1.5
   H2O + 1-hexadecanoyl-sn-glycerol 3-phosphate <-> 2 H+ + Glycerol 3-phosphate + Hexadecanoate (n-C16:0)  (cytosol)
   Genes: Psychrobacter_sp._S23_bc19__testmultiplegenomes.RAST.CDS.606 or Psychrobacter_sp._S23_bc19__testmultiplegenomes.RAST.CDS.746

100. glycerol 3 phosphate acyltransferase C18 0, EC 2.3.1.15
   H+ + Glycerol 3-phosphate + Octadecanoyl-ACP (n-C18:0ACP) -> ACP + 1-octadecanoyl-sn-glycerol 3-phosphate  (cytosol)
   Genes: Psychrobacter_sp._S23_bc19__testmultiplegenomes.RAST.CDS.2667

101. Lysophospholipase L1 2 acylglycerophosphotidate n C18 0 periplasm, EC 3.1.1.5
   H2O + 1-octadecanoyl-sn-glycerol 3-phosphate <-> H+ + Glycerol 3-phosphate + Octadecanoate (n-C18:0)  (cytosol)
   Genes: Psychrobacter_sp._S23_bc19__testmultiplegenomes.RAST.CDS.746 or Psychrobacter_sp._S23_bc19__testmultiplegenomes.RAST.CDS.606

102. glycerol 3 phosphate acyltransferase C18 1, EC 2.3.1.15
   2 H+ + Glycerol 3-phosphate + Cis-octadec-11-enoyl-[acyl-carrier protein] (n-C18:1) -> ACP + 1-octadec-11-enoyl-sn-glycerol 3-phosphate  (cytosol)
   Genes: Psychrobacter_sp._S23_bc19__testmultiplegenomes.RAST.CDS.2667

103. 1 octadec 7 enoyl sn glycerol 3 phosphate O acyltransferase n C18 1, EC 2.3.1.51
   H+ + 1-octadec-11-enoyl-sn-glycerol 3-phosphate + Cis-octadec-11-enoyl-[acyl-carrier protein] (n-C18:1) -> ACP + 1,2-dioctadec-11-enoyl-sn-glycerol 3-phosphate  (cytosol)
   Genes: Psychrobacter_sp._S23_bc19__testmultiplegenomes.RAST.CDS.2355

104. diacylglycerol kinase n C18 1, EC 2.7.1.107
   ATP + 1,2-Diacyl-sn-glycerol (dioctadec-11-enoyl, n-C18:1) <-> ADP + 1,2-dioctadec-11-enoyl-sn-glycerol 3-phosphate  (cytosol)
   Genes: Psychrobacter_sp._S23_bc19__testmultiplegenomes.RAST.CDS.2038 or Psychrobacter_sp._S23_bc19__testmultiplegenomes.RAST.CDS.73 or Psychrobacter_sp._S23_bc19__testmultiplegenomes.RAST.CDS.1290

105. CDP diacylglycerol synthetase n C18 1, EC 2.7.7.41
   CTP + 1,2-dioctadec-11-enoyl-sn-glycerol 3-phosphate -> H+ + Diphosphate + CDP-1,2-dioctadec-11-enoylglycerol  (cytosol)
   Genes: Psychrobacter_sp._S23_bc19__testmultiplegenomes.RAST.CDS.2100 or Psychrobacter_sp._S23_bc19__testmultiplegenomes.RAST.CDS.625

106. Phosphatidylglycerol synthase n C18 1, EC 2.7.8.5
   Glycerol 3-phosphate + CDP-1,2-dioctadec-11-enoylglycerol <-> CMP + Phosphatidylglycerophosphate (dioctadec-11-enoyl, n-C18:1)  (cytosol)
   Genes: Psychrobacter_sp._S23_bc19__testmultiplegenomes.RAST.CDS.2584

107. phosphatidylglycerol phosphate phosphatase periplasm n C18 1, EC 3.1.3.27
   H2O + Phosphatidylglycerophosphate (dioctadec-11-enoyl, n-C18:1) -> H+ + Phosphate + Phosphatidylglycerol (dioctadec-11-enoyl, n-C18:1)  (cytosol)
   Genes: Psychrobacter_sp._S23_bc19__testmultiplegenomes.RAST.CDS.2994